One subsystem of Sphingomonas_sp__MAG_01__testmultiplegenomes_RAST_fbamodel_SEED_model (TheMEMOLab/SalmonMicrobialGenomeAtlas_SMGA), a genome-scale metabolic model of Sphingomonas sp.: 23 reactions and 36 genes.
The model file names no subsystems; reactions are grouped by the subsystem or pathway that their identifiers have in BiGG, VMH, KEGG or MetaCyc, so a group may be only a fragment of its pathway.

- ATP + L-Aspartate ⇌ ADP + 4-Phospho-L-aspartate in the cytosol_0. ATP:L-aspartate 4-phosphotransferase (EC 2.7.2.4), encoded by Sphingomonas_sp._MAG_01__testmultiplegenomes.RAST.CDS.1929.
- NADPH + H+ + 4-Phospho-L-aspartate → NADP + Phosphate + L-Aspartate4-semialdehyde in the cytosol_0. L-Aspartate-4-semialdehyde:NADP+ oxidoreductase (phosphorylating) (EC 1.2.1.11), encoded by Sphingomonas_sp._MAG_01__testmultiplegenomes.RAST.CDS.3908 or Sphingomonas_sp._MAG_01__testmultiplegenomes.RAST.CDS.1383.
- NAD + L-Homoserine ⇌ NADH + H+ + L-Aspartate4-semialdehyde in the cytosol_0. L-Homoserine:NAD+ oxidoreductase (EC 1.1.1.3), encoded by Sphingomonas_sp._MAG_01__testmultiplegenomes.RAST.CDS.2937.
- NADP + L-Homoserine ⇌ NADPH + H+ + L-Aspartate4-semialdehyde in the cytosol_0. L-Homoserine:NADP+ oxidoreductase (EC 1.1.1.3), encoded by Sphingomonas_sp._MAG_01__testmultiplegenomes.RAST.CDS.2937.
- NADP + Glycerate ⇌ NADPH + H+ + Hydroxypyruvate in the cytosol_0. D-Glycerate:NADP+ 2-oxidoreductase (EC 1.1.1.79, 1.1.1.81), encoded by Sphingomonas_sp._MAG_01__testmultiplegenomes.RAST.CDS.3787.
- NAD + Glycerate ⇌ NADH + H+ + Hydroxypyruvate in the cytosol_0. D Glycerate NAD plus 2 oxidoreductase (EC 1.1.1.26, 1.1.1.29, 1.1.1.81), encoded by Sphingomonas_sp._MAG_01__testmultiplegenomes.RAST.CDS.3787.
- ATP + L-Homoserine → ADP + H+ + O-Phospho-L-homoserine in the cytosol_0. ATP:L-homoserine O-phosphotransferase (EC 2.7.1.39), encoded by Sphingomonas_sp._MAG_01__testmultiplegenomes.RAST.CDS.1711.
- H2O + O-Phospho-L-homoserine → Phosphate + L-Threonine in the cytosol_0. O phospho L homoserine phosphate lyase adding waterL threonine forming (EC 4.2.3.1, 4.2.99.2), encoded by Sphingomonas_sp._MAG_01__testmultiplegenomes.RAST.CDS.2654.
- L-Threonine → NH3 + 2-Oxobutyrate in the cytosol_0. L threonine ammonia lyase 2 oxobutanoate forming (EC 4.3.1.19), encoded by Sphingomonas_sp._MAG_01__testmultiplegenomes.RAST.CDS.2537.
- L-Threonine ⇌ Glycine + Acetaldehyde in the cytosol_0. L threonine acetaldehyde lyase glycine forming (EC 4.1.2.5), encoded by Sphingomonas_sp._MAG_01__testmultiplegenomes.RAST.CDS.3616 or Sphingomonas_sp._MAG_01__testmultiplegenomes.RAST.CDS.3507.
- H2O + Glycine + 5-10-Methylenetetrahydrofolate ⇌ L-Serine + Tetrahydrofolate in the cytosol_0. 5,10-Methylenetetrahydrofolate:glycine hydroxymethyltransferase (EC 2.1.2.1), encoded by Sphingomonas_sp._MAG_01__testmultiplegenomes.RAST.CDS.3870.
- L-Serine → NH3 + Pyruvate in the cytosol_0. L-serine ammonia-lyase (EC 4.2.1.13, 4.3.1.17, 4.3.1.19), encoded by (Sphingomonas_sp._MAG_01__testmultiplegenomes.RAST.CDS.989 and Sphingomonas_sp._MAG_01__testmultiplegenomes.RAST.CDS.989) or Sphingomonas_sp._MAG_01__testmultiplegenomes.RAST.CDS.2537.
- L-Serine + Indoleglycerol phosphate → H2O + L-Tryptophan + Glyceraldehyde3-phosphate in the cytosol_0. L serine hydro lyase adding 1 C indol 3 ylglycerol 3 phosphate L tryptophan and glyceraldehyde 3 phosphate forming (EC 4.2.1.20), encoded by Sphingomonas_sp._MAG_01__testmultiplegenomes.RAST.CDS.1189 and (Sphingomonas_sp._MAG_01__testmultiplegenomes.RAST.CDS.1190 or Sphingomonas_sp._MAG_01__testmultiplegenomes.RAST.CDS.1808).
- L-Serine + Homocysteine ⇌ H2O + (2R)-2-azaniumyl-4-{[(2R)-2-azaniumyl-2-carboxylatoethyl]sulfanyl}butanoate in the cytosol_0. L serine hydro lyase adding homocysteine L cystathionine forming (EC 4.2.1.22), encoded by Sphingomonas_sp._MAG_01__testmultiplegenomes.RAST.CDS.2436.
- Tetrahydrofolate + S-Aminomethyldihydrolipoylprotein → NH3 + 5-10-Methylenetetrahydrofolate + Dihydrolipolprotein in the cytosol_0. S aminomethyldihydrolipoylprotein 6S tetrahydrofolate aminomethyltransferase ammonia forming (EC 2.1.2.10), encoded by Sphingomonas_sp._MAG_01__testmultiplegenomes.RAST.CDS.1708 and Sphingomonas_sp._MAG_01__testmultiplegenomes.RAST.CDS.1707.
- NAD + Dihydrolipolprotein ⇌ NADH + H+ + Lipoylprotein in the cytosol_0. dihydrolipoylprotein:NAD+ oxidoreductase (EC 1.8.1.4), encoded by Sphingomonas_sp._MAG_01__testmultiplegenomes.RAST.CDS.1694 or Sphingomonas_sp._MAG_01__testmultiplegenomes.RAST.CDS.115.
- Glycine + H+ + Lipoylprotein → CO2 + S-Aminomethyldihydrolipoylprotein in the cytosol_0. glycine lipoylprotein oxidoreductase decarboxylating and acceptor aminomethylating (EC 1.4.4.2), encoded by Sphingomonas_sp._MAG_01__testmultiplegenomes.RAST.CDS.3559 or Sphingomonas_sp._MAG_01__testmultiplegenomes.RAST.CDS.3560.
- Glycine + H+ + Succinyl-CoA → CoA + CO2 + 5-Aminolevulinate in the cytosol_0. Succinyl-CoA:glycine C-succinyl-transferase(decarboxylating) (EC 2.3.1.37), encoded by Sphingomonas_sp._MAG_01__testmultiplegenomes.RAST.CDS.3867.
- L-Allothreonine ⇌ Glycine + Acetaldehyde in the cytosol_0. L-Allothreonine acetaldehyde-lyase (EC 4.1.2.48, 4.1.2.49, 4.1.2.5), encoded by Sphingomonas_sp._MAG_01__testmultiplegenomes.RAST.CDS.3507 or Sphingomonas_sp._MAG_01__testmultiplegenomes.RAST.CDS.3616.
- H2O + phosphoserine → Phosphate + L-Serine in the cytosol_0. O phospho L serine phosphohydrolase (EC 3.1.3.3), encoded by Sphingomonas_sp._MAG_01__testmultiplegenomes.RAST.CDS.3442 or Sphingomonas_sp._MAG_01__testmultiplegenomes.RAST.CDS.2528.
- NAD + 3-Phosphoglycerate ⇌ NADH + H+ + 3-Phosphonooxypyruvate in the cytosol_0. 3-Phospho-D-glycerate:NAD+ 2-oxidoreductase (EC 1.1.1.95), encoded by Sphingomonas_sp._MAG_01__testmultiplegenomes.RAST.CDS.914 or Sphingomonas_sp._MAG_01__testmultiplegenomes.RAST.CDS.1974 or Sphingomonas_sp._MAG_01__testmultiplegenomes.RAST.CDS.2686.
- 2-Oxoglutarate + phosphoserine ⇌ L-Glutamate + 3-Phosphonooxypyruvate in the cytosol_0. 3-Phosphoserine:2-oxoglutarate aminotransferase (EC 2.6.1.52), encoded by Sphingomonas_sp._MAG_01__testmultiplegenomes.RAST.CDS.1973 or Sphingomonas_sp._MAG_01__testmultiplegenomes.RAST.CDS.318.
- NAD + Choline ⇌ NADH + H+ + Betaine aldehyde in the cytosol_0. choline dehydrogenase (EC 1.1.1.1), encoded by Sphingomonas_sp._MAG_01__testmultiplegenomes.RAST.CDS.3372 or Sphingomonas_sp._MAG_01__testmultiplegenomes.RAST.CDS.2269 or Sphingomonas_sp._MAG_01__testmultiplegenomes.RAST.CDS.711 or Sphingomonas_sp._MAG_01__testmultiplegenomes.RAST.CDS.3811 or Sphingomonas_sp._MAG_01__testmultiplegenomes.RAST.CDS.1200 or Sphingomonas_sp._MAG_01__testmultiplegenomes.RAST.CDS.1192.

Genes: Sphingomonas_sp._MAG_01__testmultiplegenomes.RAST.CDS.1694, Sphingomonas_sp._MAG_01__testmultiplegenomes.RAST.CDS.115, Sphingomonas_sp._MAG_01__testmultiplegenomes.RAST.CDS.989, Sphingomonas_sp._MAG_01__testmultiplegenomes.RAST.CDS.2537, Sphingomonas_sp._MAG_01__testmultiplegenomes.RAST.CDS.1929, Sphingomonas_sp._MAG_01__testmultiplegenomes.RAST.CDS.3870, Sphingomonas_sp._MAG_01__testmultiplegenomes.RAST.CDS.2937, Sphingomonas_sp._MAG_01__testmultiplegenomes.RAST.CDS.3908, Sphingomonas_sp._MAG_01__testmultiplegenomes.RAST.CDS.1383, Sphingomonas_sp._MAG_01__testmultiplegenomes.RAST.CDS.3787, Sphingomonas_sp._MAG_01__testmultiplegenomes.RAST.CDS.1711, Sphingomonas_sp._MAG_01__testmultiplegenomes.RAST.CDS.3442, Sphingomonas_sp._MAG_01__testmultiplegenomes.RAST.CDS.2528, Sphingomonas_sp._MAG_01__testmultiplegenomes.RAST.CDS.2654, Sphingomonas_sp._MAG_01__testmultiplegenomes.RAST.CDS.3559, Sphingomonas_sp._MAG_01__testmultiplegenomes.RAST.CDS.3560, Sphingomonas_sp._MAG_01__testmultiplegenomes.RAST.CDS.3867, Sphingomonas_sp._MAG_01__testmultiplegenomes.RAST.CDS.914, Sphingomonas_sp._MAG_01__testmultiplegenomes.RAST.CDS.1974, Sphingomonas_sp._MAG_01__testmultiplegenomes.RAST.CDS.2686, Sphingomonas_sp._MAG_01__testmultiplegenomes.RAST.CDS.1708, Sphingomonas_sp._MAG_01__testmultiplegenomes.RAST.CDS.1707, Sphingomonas_sp._MAG_01__testmultiplegenomes.RAST.CDS.3616, Sphingomonas_sp._MAG_01__testmultiplegenomes.RAST.CDS.3507, Sphingomonas_sp._MAG_01__testmultiplegenomes.RAST.CDS.3372, Sphingomonas_sp._MAG_01__testmultiplegenomes.RAST.CDS.2269, Sphingomonas_sp._MAG_01__testmultiplegenomes.RAST.CDS.711, Sphingomonas_sp._MAG_01__testmultiplegenomes.RAST.CDS.3811, Sphingomonas_sp._MAG_01__testmultiplegenomes.RAST.CDS.1200, Sphingomonas_sp._MAG_01__testmultiplegenomes.RAST.CDS.1192, Sphingomonas_sp._MAG_01__testmultiplegenomes.RAST.CDS.1189, Sphingomonas_sp._MAG_01__testmultiplegenomes.RAST.CDS.1190, Sphingomonas_sp._MAG_01__testmultiplegenomes.RAST.CDS.1808, Sphingomonas_sp._MAG_01__testmultiplegenomes.RAST.CDS.1973, Sphingomonas_sp._MAG_01__testmultiplegenomes.RAST.CDS.318, Sphingomonas_sp._MAG_01__testmultiplegenomes.RAST.CDS.2436

Subsystem: Glycine, serine and threonine metabolism